One subsystem of SRR9220699.asm1 (Gibbons-Lab/2021_microbiome_course_data), a genome-scale metabolic model of an organism or community that the file does not name: 92 reactions and 1 gene.
The model file names no subsystems; reactions are grouped by the subsystem or pathway that their identifiers have in BiGG, VMH, KEGG or MetaCyc, so a group may be only a fragment of its pathway.

reaction | equation | compartment | EC | gene rule | PMID
23cAMP transport via diffusion (extracellular to periplasm) | 2',3'-Cyclic AMP [extracellular space] ⇌ 2',3'-Cyclic AMP [periplasm] | several | - | - | -
23cCMP transport via diffusion (extracellular to periplasm) | 2',3'-Cyclic CMP [extracellular space] ⇌ 2',3'-Cyclic CMP [periplasm] | several | - | - | -
23cGMP transport via diffusion (extracellular to periplasm) | 2',3'-Cyclic GMP [extracellular space] ⇌ 2',3'-Cyclic GMP [periplasm] | several | - | - | -
23cUMP transport via diffusion (extracellular to periplasm) | 2',3'-Cyclic UMP [extracellular space] ⇌ 2',3'-Cyclic UMP [periplasm] | several | - | - | -
LalaDgluMdap (tripeptide) transport via diffusion (extracellular to periplasm) | L-alanine-D-glutamate-meso-2,6-diaminoheptanedioate [extracellular space] ⇌ L-alanine-D-glutamate-meso-2,6-diaminoheptanedioate [periplasm] | several | - | - | -
4-aminobutyrate transport via diffusion (extracellular to periplasm) | 4-Aminobutanoate [extracellular space] ⇌ 4-Aminobutanoate [periplasm] | several | - | - | -
N-Acetyl-D-glucosamine transport via diffusion (extracellular to periplasm) | N-Acetyl-D-glucosamine [extracellular space] ⇌ N-Acetyl-D-glucosamine [periplasm] | several | - | - | -
N-acetyl-D-mannosamine transport via diffusion (extracellular to periplasm) | N-Acetyl-D-mannosamine [extracellular space] ⇌ N-Acetyl-D-mannosamine [periplasm] | several | - | - | -
Adenine transport via diffusion (extracellular to periplasm) | Adenine [extracellular space] ⇌ Adenine [periplasm] | several | - | - | -
AEP transport via diffusion extracellular to periplasm | 2-Aminoethylphosphonate [extracellular space] ⇌ 2-Aminoethylphosphonate [periplasm] | several | - | - | -
L-alanine transport via diffusion (extracellular to periplasm) | L-Alanine [extracellular space] ⇌ L-Alanine [periplasm] | several | - | - | -
GlcNAc-anhMurNAc transport via diffusion (extracellular to periplasm) | N-Acetyl-D-glucosamine(anhydrous)N-Acetylmuramic acid [extracellular space] ⇌ N-Acetyl-D-glucosamine(anhydrous)N-Acetylmuramic acid [periplasm] | several | - | - | -
Arbutin transport via diffusion (extracellular to periplasm) | Arbutin [extracellular space] → Arbutin [periplasm] | several | - | - | -
L-asparagine transport via diffusion (extracellular to periplasm) | L-Asparagine [extracellular space] ⇌ L-Asparagine [periplasm] | several | - | - | -
Beta-alanine transport via diffusion (extracellular to periplasm) | Beta-Alanine [extracellular space] ⇌ Beta-Alanine [periplasm] | several | - | - | -
Butyrate transport via diffusion (extracellular to periplasm) | Butyrate (n-C4:0) [extracellular space] ⇌ Butyrate (n-C4:0) [periplasm] | several | - | - | -
Calcium (Ca+2) transport via diffusion (extracellular to periplasm) | Calcium [extracellular space] ⇌ Calcium [periplasm] | several | 3.6.3.8 | - | -
Cadmium (Cd+2) transport via diffusion (extracellular to periplasm) | Cadmium [extracellular space] ⇌ Cadmium [periplasm] | several | - | - | -
Chitobiose transport via diffusion (extracellular to periplasm) | N,N'-diacetylchitobiose [extracellular space] ⇌ N,N'-diacetylchitobiose [periplasm] | several | - | - | -
Citrate transport via diffusion (extracellular to periplasm) | Citrate [extracellular space] ⇌ Citrate [periplasm] | several | - | - | -
Chloride (Cl-1) transport via diffusion (extracellular to periplasm) | Chloride [extracellular space] ⇌ Chloride [periplasm] | several | - | - | -
Chloramphenicol transport via diffusion (extracellular to periplasm) | Chloramphenicol [extracellular space] ⇌ Chloramphenicol [periplasm] | several | - | - | -
CO2 transport via diffusion (extracellular to periplasm) | CO2 [extracellular space] ⇌ CO2 [periplasm] | several | - | none (spontaneous) | -
L-carnitine transport via diffusion (extracellular to periplasm) | L-Carnitine [extracellular space] ⇌ L-Carnitine [periplasm] | several | - | - | -
D-serine transport via diffusion (extracellular to periplasm) | D-Serine [extracellular space] ⇌ D-Serine [periplasm] | several | - | - | -
Iron (II) transport via diffusion (extracellular to periplasm) | Fe2+ [extracellular space] ⇌ Fe2+ [periplasm] | several | - | - | -
Iron (III) transport via diffusion (extracellular to periplasm) | Iron (Fe3+) [extracellular space] ⇌ Iron (Fe3+) [periplasm] | several | - | - | -
Formamide transport via diffusion extracellular to periplasm | Formamide [extracellular space] ⇌ Formamide [periplasm] | several | - | - | -
D-fructose transport via diffusion (extracellular to periplasm) | D-Fructose [extracellular space] ⇌ D-Fructose [periplasm] | several | - | - | -
Glycero-3-phosphocholine transport via diffusion (extracellular to periplasm) | Sn-Glycero-3-phosphocholine [extracellular space] ⇌ Sn-Glycero-3-phosphocholine [periplasm] | several | - | - | -
Glycero-3-phosphoethanolamine transport via diffusion (extracellular to periplasm) | Sn-Glycero-3-phosphoethanolamine [extracellular space] ⇌ Sn-Glycero-3-phosphoethanolamine [periplasm] | several | - | - | -
Glycerophoglycerol transport via diffusion (extracellular to periplasm) | Glycerophosphoglycerol [extracellular space] ⇌ Glycerophosphoglycerol [periplasm] | several | - | - | -
Glycero-3-phospho-1-inositol transport via diffusion (extracellular to periplasm) | Sn-Glycero-3-phospho-1-inositol [extracellular space] ⇌ Sn-Glycero-3-phospho-1-inositol [periplasm] | several | - | - | -
Glycerophosphserine transport via diffusion (extracellular to periplasm) | Glycerophosphoserine [extracellular space] ⇌ Glycerophosphoserine [periplasm] | several | - | - | -
Beta D-galactose transport via diffusion (extracellular to periplasm) | Beta D-Galactose [extracellular space] ⇌ Beta D-Galactose [periplasm] | several | - | - | -
D-galacturonate transport via diffusion (extracellular to periplasm) | D-Galacturonate [extracellular space] ⇌ D-Galacturonate [periplasm] | several | - | - | -
D-glucosamine transport via diffusion (extracellular to periplasm) | D-Glucosamine [extracellular space] ⇌ D-Glucosamine [periplasm] | several | - | - | -
D-glucuronat transport via diffusion (extracellular to periplasm) | D-Glucuronate [extracellular space] ⇌ D-Glucuronate [periplasm] | several | - | - | -
L-glutamine transport via diffusion (extracellular to periplasm) | L-Glutamine [extracellular space] ⇌ L-Glutamine [periplasm] | several | - | - | -
L-glutamate transport via diffusion (extracellular to periplasm) | L-Glutamate [extracellular space] ⇌ L-Glutamate [periplasm] | several | - | - | -
Glycine betaine transport via diffusion (extracellular to periplasm) | Glycine betaine [extracellular space] ⇌ Glycine betaine [periplasm] | several | - | - | -
Glycerol-2-phosphate transport via diffusion (extracellular to periplasm) | Glycerol 2-phosphate [extracellular space] ⇌ Glycerol 2-phosphate [periplasm] | several | - | - | -
Glycerol transport via diffusion (extracellular to periplasm) | Glycerol [extracellular space] ⇌ Glycerol [periplasm] | several | - | - | -
Guanosine transport via diffusion (extracellular to periplasm) | Guanosine [extracellular space] ⇌ Guanosine [periplasm] | several | - | - | -
H2O transport via diffusion (extracellular to periplasm) | H2O [extracellular space] ⇌ H2O [periplasm] | several | - | none (spontaneous) | -
L-histidine transport via diffusion (extracellular to periplasm) | L-Histidine [extracellular space] ⇌ L-Histidine [periplasm] | several | - | - | -
Hexanoate transport via diffusion (extracellular to periplasm) | Hexanoate (n-C6:0) [extracellular space] ⇌ Hexanoate (n-C6:0) [periplasm] | several | - | - | -
Citrate transport via diffusion extracellular to periplasm | Isocitrate [extracellular space] ⇌ Isocitrate [periplasm] | several | - | - | -
Inositol transport via diffusion (extracellular to periplasm) | Myo-Inositol [extracellular space] ⇌ Myo-Inositol [periplasm] | several | - | - | -
L-alanyl-D-glutamate transport via diffusion (extracellular to periplasm) | L-alanine-D-glutamate [extracellular space] ⇌ L-alanine-D-glutamate [periplasm] | several | - | - | -
L-alanyl-L-glutamate transport via diffusion (extracellular to periplasm) | L-alanine-L-glutamate [extracellular space] ⇌ L-alanine-L-glutamate [periplasm] | several | - | - | -
L-lysine transport via diffusion (extracellular to periplasm) | L-Lysine [extracellular space] ⇌ L-Lysine [periplasm] | several | - | - | -
Malate transport via diffusion (extracellular to periplasm) | L-Malate [extracellular space] ⇌ L-Malate [periplasm] | several | - | - | -
2-O-alpha-mannosyl-D-glycerate transport via diffusion (extracellular to periplasm) | 2(alpha-D-Mannosyl)-D-glycerate [extracellular space] ⇌ 2(alpha-D-Mannosyl)-D-glycerate [periplasm] | several | - | - | -
D-mannose transport via diffusion (extracellular to periplasm) | D-Mannose [extracellular space] ⇌ D-Mannose [periplasm] | several | - | - | -
Methanol transport via diffusion (extracellular to periplasm) | Methanol [extracellular space] ⇌ Methanol [periplasm] | several | - | none (spontaneous) | -
Magnesium (Mg+2) transport via diffusion (extracellular to periplasm) | Magnesium [extracellular space] ⇌ Magnesium [periplasm] | several | - | - | -
Mannitol transport via diffusion (extracellular to periplasm) | D-Mannitol [extracellular space] ⇌ D-Mannitol [periplasm] | several | - | - | -
Manganese (Mn+2) transport via diffusion (extracellular to periplasm) | Manganese [extracellular space] ⇌ Manganese [periplasm] | several | - | - | -
Nitrious oxide transport via diffusion (extracellular to periplasm) | Nitrous oxide [extracellular space] ⇌ Nitrous oxide [periplasm] | several | - | - | -
Nicotinic acid transport via diffusion (extracellular to periplasm) | Nicotinate [extracellular space] ⇌ Nicotinate [periplasm] | several | - | - | -
Ammonia transport via diffusion (extracellular to periplasm) | Ammonium [extracellular space] ⇌ Ammonium [periplasm] | several | - | none (spontaneous) | -
Nickel transport via diffusion (extracellular to periplasm) | Nickel [extracellular space] ⇌ Nickel [periplasm] | several | - | - | -
Nitrite transport via diffusion (extracellular to periplasm) | Nitrite [extracellular space] ⇌ Nitrite [periplasm] | several | - | - | -
Nitrate transport via diffusion (extracellular to periplasm) | Nitrate [extracellular space] ⇌ Nitrate [periplasm] | several | - | - | -
Oxygen transport via diffusion (extracellular to periplasm) | O2 [extracellular space] ⇌ O2 [periplasm] | several | - | none (spontaneous) | -
Ornithine transport via diffusion (extracellular to periplasm) | Ornithine [extracellular space] ⇌ Ornithine [periplasm] | several | - | - | -
Phenethylacetaldehyde transport via diffusion (extracellular to periplasm) | Phenylacetaldehyde [extracellular space] ⇌ Phenylacetaldehyde [periplasm] | several | - | - | -
Phenethylamine transport via diffusion (extracellular to periplasm) | Phenethylamine [extracellular space] ⇌ Phenethylamine [periplasm] | several | - | - | -
L-phenylalanine transport via diffusion (extracellular to periplasm) | L-Phenylalanine [extracellular space] ⇌ L-Phenylalanine [periplasm] | several | - | - | -
Pantothenate transport via diffusion (extracellular to periplasm) | (R)-Pantothenate [extracellular space] ⇌ (R)-Pantothenate [periplasm] | several | - | - | -
L-proline transport via diffusion (extracellular to periplasm) | L-Proline [extracellular space] ⇌ L-Proline [periplasm] | several | - | - | -
Putrescine transport via diffusion (extracellular to periplasm) | Putrescine [extracellular space] ⇌ Putrescine [periplasm] | several | - | - | -
Ribose transport via diffusion (extracellular to periplasm) | D-Ribose [extracellular space] ⇌ D-Ribose [periplasm] | several | - | - | -
D-sorbitol transport via diffusion (extracellular to periplasm) | D-Sorbitol [extracellular space] ⇌ D-Sorbitol [periplasm] | several | - | - | -
Selenate transport via diffusion (extracellular to periplasm) | Selenate [extracellular space] ⇌ Selenate [periplasm] | several | - | - | -
L-serine transport via diffusion (extracellular to periplasm) | L-Serine [extracellular space] ⇌ L-Serine [periplasm] | several | - | - | -
Selenite transport via diffusion (extracellular to periplasm) | Selenite [extracellular space] ⇌ Selenite [periplasm] | several | - | - | -
Sulfite transport via diffusion (extracellular to periplasm) | Sulfite [extracellular space] ⇌ Sulfite [periplasm] | several | - | - | -
Sulfate transport via diffusion (extracellular to periplasm) | Sulfate [extracellular space] ⇌ Sulfate [periplasm] | several | - | k141_61_258 | -
Succinate transport via diffusion (extracellular to periplasm) | Succinate [extracellular space] ⇌ Succinate [periplasm] | several | - | - | -
Sucrose transport transport via diffusion (extracellular to periplasm) | Sucrose [extracellular space] ⇌ Sucrose [periplasm] | several | - | - | -
Tetrathionate transport via diffusion extracellular to periplasm | Tetrathionate [extracellular space] ⇌ Tetrathionate [periplasm] | several | - | - | -
Thymidine transport via diffusion (extracellular to periplasm) | Thymidine [extracellular space] ⇌ Thymidine [periplasm] | several | - | - | -
L-threonine transport via diffusion (extracellular to periplasm) | L-Threonine [extracellular space] ⇌ L-Threonine [periplasm] | several | - | - | -
Trehalose transport via diffusion (extracellular to periplasm) | Trehalose [extracellular space] ⇌ Trehalose [periplasm] | several | - | - | -
L-tryptophan transport via diffusion (extracellular to periplasm) | L-Tryptophan [extracellular space] ⇌ L-Tryptophan [periplasm] | several | - | - | -
Tetracycline transport via diffusion (extracellular to periplasm) | Tetracycline [extracellular space] ⇌ Tetracycline [periplasm] | several | - | - | -
L-tyrosine transport via diffusion (extracellular to periplasm) | L-Tyrosine [extracellular space] ⇌ L-Tyrosine [periplasm] | several | - | - | -
Uric acid transport | Urate [extracellular space] ⇌ Urate [periplasm] | several | - | - | -
Uracil transport via diffusion (extracellular to periplasm) | Uracil [extracellular space] ⇌ Uracil [periplasm] | several | - | - | -
D-xylose transport via diffusion (extracellular to periplasm) | D-Xylose [extracellular space] ⇌ D-Xylose [periplasm] | several | - | - | -

Subsystem: Transport, Outer Membrane Porin